The Consensus Genome-Scale Metabolic Model of Yeast (cumbof/muODE): tRNA metabolism
Organism: Saccharomyces cerevisiae S288C
39 reactions and 39 genes.

reaction | equation | compartment | EC | gene rule | PMID
arginyl-tRNA synthetase | ATP + L-arginine + tRNA(Arg) => AMP + Arg-tRNA(Arg) + diphosphate | cytoplasm | 6.1.1.19 | YDR341C | -
arginyl-tRNA synthetase | ATP + L-arginine + tRNA(Arg) => AMP + Arg-tRNA(Arg) + diphosphate | mitochondrion | 6.1.1.19 | MSR1 [YHR091C] | -
Asparaginyl-tRNA synthetase | ATP + L-asparagine + tRNA(Asn) => AMP + Asn-tRNA(Asn) + diphosphate | cytoplasm | 6.1.1.22 | DED81 [YHR019C] | 9605503
asparaginyl-tRNA synthetase, miotchondrial | ATP + L-asparagine + tRNA(Asn) => AMP + Asn-tRNA(Asn) + diphosphate | mitochondrion | 6.1.1.22 | SLM5 [YCR024C] | 9605503
Aspartyl-tRNA synthetase | ATP + L-aspartate + tRNA(Asp) => AMP + Asp-tRNA(Asp) + diphosphate | cytoplasm | 6.1.1.12 | DPS1 [YLL018C] | 3902099
Aspartyl-tRNA synthetase | ATP + L-aspartate + tRNA(Asp) => AMP + Asp-tRNA(Asp) + diphosphate | mitochondrion | 6.1.1.12 | MSD1 [YPL104W] | 2668951
cysteinyl-tRNA synthetase | ATP + L-cysteine + tRNA(Cys) => AMP + Cys-tRNA(Cys) + diphosphate | cytoplasm | 6.1.1.16 | CRS1 [YNL247W] | 9523015
glutaminyl-tRNA synthetase | ATP + L-glutamine + tRNA(Gln) => AMP + diphosphate + Gln-tRNA(Gln) | cytoplasm | 6.1.1.18 | GLN4 [YOR168W] | 2991203
glutamyl-tRNA synthetase | ATP + L-glutamate + tRNA(Glu) => AMP + diphosphate + Glu-tRNA(Glu) | cytoplasm | 6.1.1.17 | GUS1 [YGL245W] | -
histidyl-tRNA synthetase | ATP + L-histidine + tRNA(His) => AMP + diphosphate + His-tRNA(His) | cytoplasm | 6.1.1.21 | HTS1 [YPR033C] | 1459448
histidyl-tRNA synthetase | ATP + L-histidine + tRNA(His) => AMP + diphosphate + His-tRNA(His) | mitochondrion | 6.1.1.21 | HTS1 [YPR033C] | 1459448
isoleucyl-tRNA synthetase | ATP + L-isoleucine + tRNA(Ile) => AMP + diphosphate + Ile-tRNA(Ile) | cytoplasm | 6.1.1.5 | ILS1 [YBL076C] | 7619074
isoleucyl-tRNA synthetase | ATP + L-isoleucine + tRNA(Ile) => AMP + diphosphate + Ile-tRNA(Ile) | mitochondrion | 6.1.1.5 | ISM1 [YPL040C] | 7607232
leucyl-tRNA synthetase | ATP + L-leucine + tRNA(Leu) => AMP + diphosphate + Leu-tRNA(Leu) | cytoplasm | 6.1.1.4 | CDC60 [YPL160W] | 9742237
leucyl-tRNA synthetase | ATP + L-leucine + tRNA(Leu) => AMP + diphosphate + Leu-tRNA(Leu) | mitochondrion | 6.1.1.4 | NAM2 [YLR382C] | 1990003
lysyl-tRNA synthetase | ATP + L-lysine + tRNA(Lys) => AMP + diphosphate + Lys-tRNA(Lys) | cytoplasm | 6.1.1.6 | KRS1 [YDR037W] | 2903861
lysyl-tRNA synthetase | ATP + L-lysine + tRNA(Lys) => AMP + diphosphate + Lys-tRNA(Lys) | mitochondrion | 6.1.1.6 | MSK1 [YNL073W] | 2016746
methionyl-tRNA synthetase | ATP + L-methionine + tRNA(Met) => AMP + diphosphate + Met-tRNA(Met) | cytoplasm | 6.1.1.10 | MES1 [YGR264C] | 6304034
methionyl-tRNA synthetase | ATP + L-methionine + tRNA(Met) => AMP + diphosphate + Met-tRNA(Met) | mitochondrion | 6.1.1.10 | MSM1 [YGR171C] | 2645139
methionyl-tRNA formyltransferase | 10-formyl-THF + Met-tRNA(Met) => fMet-tRNA(fMet) + H+ + THF | mitochondrion | 2.1.2.9 | FMT1 [YBL013W] | -
phenylalanyl-tRNA synthetase | ATP + L-phenylalanine + tRNA(Phe) => AMP + diphosphate + Phe-tRNA(Phe) | cytoplasm | 6.1.1.20 | FRS2 [YFL022C] and FRS1 [YLR060W] | 3049607
phenylalanyl-tRNA synthetase | ATP + L-phenylalanine + tRNA(Phe) => AMP + diphosphate + Phe-tRNA(Phe) | mitochondrion | 6.1.1.20 | MSF1 [YPR047W] | 3029120
prolyl-tRNA synthetase | ATP + L-proline + tRNA(Pro) => AMP + diphosphate + Pro-tRNA(Pro) | cytoplasm | 6.1.1.15 | YHR020W | -
seryl-tRNA synthetase | ATP + L-serine + tRNA(Ser) => AMP + diphosphate + Ser-tRNA(Ser) | cytoplasm | 6.1.1.11 | SES1 [YDR023W] or DIA4 [YHR011W] | 3031581
threonyl-tRNA synthetase | ATP + L-threonine + tRNA(Thr) => AMP + diphosphate + Thr-tRNA(Thr) | cytoplasm | 6.1.1.3 | THS1 [YIL078W] | 2995918
threonyl-tRNA synthetase | ATP + L-threonine + tRNA(Thr) => AMP + diphosphate + Thr-tRNA(Thr) | mitochondrion | 6.1.1.3 | MST1 [YKL194C] | 2999113
tryptophanyl-tRNA synthetase | ATP + L-tryptophan + tRNA(Trp) => AMP + diphosphate + Trp-tRNA(Trp) | cytoplasm | 6.1.1.2 | WRS1 [YOL097C] | 9046085
tryptophanyl-tRNA synthetase | ATP + L-tryptophan + tRNA(Trp) => AMP + diphosphate + Trp-tRNA(Trp) | mitochondrion | 6.1.1.2 | MSW1 [YDR268W] | 2999114
tyrosyl-tRNA synthetase | ATP + L-tyrosine + tRNA(Tyr) => AMP + diphosphate + Tyr-tRNA(Tyr) | mitochondrion | 6.1.1.1 | MSY1 [YPL097W] | 3315228
valyl-tRNA synthetase | ATP + L-valine + tRNA(Val) => AMP + diphosphate + Val-tRNA(Val) | cytoplasm | 6.1.1.9 | VAS1 [YGR094W] | 3294828
valyl-tRNA synthetase | ATP + L-valine + tRNA(Val) => AMP + diphosphate + Val-tRNA(Val) | mitochondrion | 6.1.1.9 | VAS1 [YGR094W] | 3294828
Glutamyl-tRNA(Gln) amidotransferase subunit B, mitochondrial (Glu-AdT subunit B) (EC 6.3.5.-) (Cytochrome c oxidase assembly factor PET112) | ATP + H2O + L-glutamyl-tRNA(Gln) + L-glutamine => ADP + H+ + L-glutamate + phosphate + Gln-tRNA(Gln) | mitochondrion | 6.3.5.- | PET112 [YBL080C] | -
glutamyl-tRNA synthetase | ATP + L-glutamate + tRNA(Glu) => AMP + diphosphate + Glu-tRNA(Glu) | mitochondrion | 6.1.1.17 | MSE1 [YOL033W] | 7607232
L-proline:tRNA(Pro) ligase (AMP-forming) | ATP + L-proline + tRNA(Pro) => AMP + diphosphate + Pro-tRNA(Pro) | mitochondrion | 6.1.1.15 | AIM10 [YER087W] | -
D-aminoacyl-tRNA deacylase (DTD) (EC 3.1.1.96) (D-tyrosyl-tRNA(Tyr) deacylase) (Gly-tRNA(Ala) deacylase) (EC 3.1.1.-) | H2O + Glycyl-tRNA(Ala) <=> H+ + L-glycine + tRNA(Ala) | cytoplasm | 3.1.1.96, 3.1.1.- | DTD1 [YDL219W] | -
glycyl-tRNA synthetase | ATP + L-glycine + tRNA(Gly) => AMP + diphosphate + Gly-tRNA(Gly) | cytoplasm | 6.1.1.14 | GRS1 [YBR121C] or GRS2 [YPR081C] | 10874035
alanyl-tRNA synthetase | ATP + L-alanine + tRNA(Ala) => Ala-tRNA(Ala) + AMP + diphosphate | cytoplasm | 6.1.1.7 | ALA1 [YOR335C] | 7761427
D-aminoacyl-tRNA deacylase (DTD) (EC 3.1.1.96) (D-tyrosyl-tRNA(Tyr) deacylase) (Gly-tRNA(Ala) deacylase) (EC 3.1.1.-) | H2O + D-tyrosyl-tRNA(Tyr) <=> H+ + tRNA(Tyr) + D-tyrosine | cytoplasm | 3.1.1.96, 3.1.1.- | DTD1 [YDL219W] | -
tyrosyl-tRNA synthetase | ATP + L-tyrosine + tRNA(Tyr) => AMP + diphosphate + Tyr-tRNA(Tyr) | cytoplasm | 6.1.1.1 | TYS1 [YGR185C] | 8509419